Cardiolipin Biosynthesis CL(14:0/16:1(9Z)/20:4(8Z,11Z,14Z,17Z)/20:4(8Z,11Z,14Z,17Z)) (SMP0096686, PW097709)

Organism: Drosophila melanogaster
Category: Metabolic

Description:
Cardiolipin (CL) is an important component of the inner mitochondrial membrane where it constitutes about 20% of the total lipid composition. It is essential for the optimal function of numerous enzymes that are involved in mitochondrial energy metabolism (Wikipedia). Cardiolipin biosynthesis occurs mainly in the mitochondria, but there also exists an alternative synthesis route for CDP-diacylglycerol that takes place in the endoplasmic reticulum. This second route may supplement this pathway. All membrane-localized enzymes are coloured dark green in the image. First, dihydroxyacetone phosphate (or glycerone phosphate) from glycolysis is used by the cytosolic enzyme glycerol-3-phosphate dehydrogenase [NAD(+)] to synthesize sn-glycerol 3-phosphate. Second, the mitochondrial outer membrane enzyme glycerol-3-phosphate acyltransferase esterifies an acyl-group to the sn-1 position of sn-glycerol 3-phosphate to form 1-acyl-sn-glycerol 3-phosphate (lysophosphatidic acid or LPA). Third, the enzyme 1-acyl-sn-glycerol-3-phosphate acyltransferase converts LPA into phosphatidic acid (PA or 1,2-diacyl-sn-glycerol 3-phosphate) by esterifying an acyl-group to the sn-2 position of the glycerol backbone. PA is then transferred to the inner mitochondrial membrane to continue cardiolipin synthesis. Fourth, magnesium-dependent phosphatidate cytidylyltransferase catalyzes the conversion of PA into CDP-diacylglycerol. Fifth, CDP-diacylglycerol--glycerol-3-phosphate 3-phosphatidyltransferase synthesizes phosphatidylglycerophosphate (PGP). Sixth, phosphatidylglycerophosphatase and protein-tyrosine phosphatase dephosphorylates PGP to form phosphatidylglycerol (PG). Last, cardiolipin synthase catalyzes the synthesis of cardiolipin by transferring a phosphatidyl group from a second CDP-diacylglycerol to PG. It requires a divalent metal cation cofactor.

Proteins:
Phosphatidate cytidylyltransferase (CdsA-RA, B6IDT4); BcDNA.GH07066 (mino, Q9Y137); 1-acyl-sn-glycerol-3-phosphate acyltransferase (Agpat1, Q9VYJ4); Glycerol-3-phosphate dehydrogenase [NAD(+)], cytoplasmic (Gpdh, Q9VML0); CDP-diacylglycerol--glycerol-3-phosphate 3-phosphatidyltransferase (PL D, Q9VE36); Phosphatidylglycerophosphatase and protein-tyrosine phosphatase 1 (PTPMT1, Q9VCI6); Probable cardiolipin synthase (CMP-forming) (CLS, Q9VBN4)

Metabolites:
CDP-DG(14:0/16:1(9Z)); CDP-DG(20:4(8Z,11Z,14Z,17Z)/20:4(8Z,11Z,14Z,17Z)); CL(14:0/16:1(9Z)/20:4(8Z,11Z,14Z,17Z)/20:4(8Z,11Z,14Z,17Z)); Coenzyme A; Cytidine monophosphate; Cytidine triphosphate; Dihydroxyacetone phosphate; Glycerol 3-phosphate; Hydrogen Ion; LPA(14:0/0:0); NAD; NADH; PA(14:0/16:1(9Z)); PG(14:0/16:1(9Z)); PGP(14:0/16:1(9Z)); Palmitoleyl-CoA; Phosphate; Pyrophosphate; Tetradecanoyl-CoA; Water

Reactions:
1. NADH + Dihydroxyacetone phosphate + Hydrogen Ion => NAD + Glycerol 3-phosphate; catalysed by Glycerol-3-phosphate dehydrogenase [NAD(+)], cytoplasmic (Gpdh)
2. Tetradecanoyl-CoA + Glycerol 3-phosphate => Coenzyme A + LPA(14:0/0:0); catalysed by BcDNA.GH07066 (mino)
3. LPA(14:0/0:0) + Palmitoleyl-CoA => Coenzyme A + PA(14:0/16:1(9Z)); catalysed by 1-acyl-sn-glycerol-3-phosphate acyltransferase (Agpat1)
4. Transport: PA(14:0/16:1(9Z)) [Mitochondrial Outer Membrane] => PA(14:0/16:1(9Z)) [Mitochondrial Inner Membrane]
5. Cytidine triphosphate + PA(14:0/16:1(9Z)) => CDP-DG(14:0/16:1(9Z)) + Pyrophosphate; catalysed by Phosphatidate cytidylyltransferase (CdsA-RA); EC 2.7.7.41
6. CDP-DG(14:0/16:1(9Z)) + Glycerol 3-phosphate => Cytidine monophosphate + PGP(14:0/16:1(9Z)); catalysed by CDP-diacylglycerol--glycerol-3-phosphate 3-phosphatidyltransferase (PL D); EC 2.7.8.5
7. Water + PGP(14:0/16:1(9Z)) => PG(14:0/16:1(9Z)) + Phosphate; catalysed by Phosphatidylglycerophosphatase and protein-tyrosine phosphatase 1 (PTPMT1)
8. PG(14:0/16:1(9Z)) + CDP-DG(20:4(8Z,11Z,14Z,17Z)/20:4(8Z,11Z,14Z,17Z)) => Cytidine monophosphate + CL(14:0/16:1(9Z)/20:4(8Z,11Z,14Z,17Z)/20:4(8Z,11Z,14Z,17Z)); catalysed by Probable cardiolipin synthase (CMP-forming) (CLS)

Linked pathways:
Glycolysis via Dihydroxyacetone phosphate

References:
PMID 21676256, PMID 22409430